One subsystem of S33_minglc_871_04-11-2021 (andreas-wagner-uzh/community-assembly-2022), a genome-scale metabolic model of an organism or community that the file does not name: 12 reactions.
The model file names no subsystems; reactions are grouped by the subsystem or pathway that their identifiers have in BiGG, VMH, KEGG or MetaCyc, so a group may be only a fragment of its pathway.

1. 2-Carboxy-2,5-dihydro-5-oxofuran-2-acetate lyase (decyclizing)
   4-Carboxymuconolactone <=> 3-Carboxy-cis,cis-muconate  (cytosol)

2. benzoate 1,2-dioxygenase
   NADH + O2 + H+ + Benzoate => NAD + cis-1,2-dihydroxybenzoate  (cytosol)

3. cis-1,2-dihydroxycyclohexa-3,5-diene-1-carboxylate:NAD+
   NAD + cis-1,2-dihydroxybenzoate => NADH + CO2 + H+ + Catechol  (cytosol)

4. dicarboxylate 3oxoacyl-coa thiolase (c7:0)
   CoA + 3-Ketopimelyl-CoA => Acetyl-CoA + Glutaryl-CoA  (cytosol)

5. 3-hydroxybenzoate,NADH:oxygen oxidoreductase (6-hydroxylating)
   NADH + O2 + H+ + 3-Hydroxybenzoate => H2O + NAD + Gentisate  (cytosol)

6. dicarboxylate enoyl-coa hydratase (c7:0)
   H2O + 6-Carboxyhex-2-enoyl-CoA => 3-Hydroxypimelyl-CoA  (cytosol)

7. 4-hydroxybenzoate,NAD(P)H:oxygen oxidoreductase (3-hydroxylating)
   NADH + O2 + H+ + 4hbz => H2O + NAD + Protocatechuate  (cytosol)

8. 4-hydroxybenzoate,NADH:oxygen oxidoreductase (1-hydroxylating,
   NADH + O2 + H+ + 4hbz => H2O + NAD + CO2 + Quinol  (cytosol)

9. 4-Hydroxy-4-carboxymethyl-2-oxoglutarate pyruvate-lyase
   4-Carboxy-4-hydroxy-2-oxoadipate => Pyruvate + Oxaloacetate  (cytosol)

10. 4-Hydroxy-4-methyl-2-oxoglutarate pyruvate-lyase
   Parapyruvate <=> 2 Pyruvate  (cytosol)

11. 4-Carboxymethylbut-3-en-4-olide enol-lactonohydrolase
   H2O + 3-oxoadipate-enol-lactone => 3-Oxoadipate  (cytosol)

12. 2-Pyrone-4,6-dicarboxylate lactonohydrolase
   H2O + 2-Pyrone-4,6-dicarboxylate => 4-Carboxy-2-hydroxyhexa-2,4-dienedioate  (cytosol)

Subsystem: Benzoate degradation